One subsystem of SwH2_transposed_filled_constrained (YahyaFarooqi/AntiGEM), a genome-scale metabolic model of Bacillus subtilis subsp. subtilis str. 168: 24 reactions and 24 genes.
The model file names no subsystems; reactions are grouped by the subsystem or pathway that their identifiers have in BiGG, VMH, KEGG or MetaCyc, so a group may be only a fragment of its pathway.

- Chorismate + L-Glutamine => 4-amino-4-deoxychorismate + L-Glutamate in the cytosol. 4-amino-4-deoxychorismate synthase (EC 2.6.1.85), encoded by pabB and pabA.
- 4-amino-4-deoxychorismate => 4-Aminobenzoate + H+ + Pyruvate in the cytosol. 4-aminobenzoate synthase (EC 4.1.3.38), encoded by pabC.
- Glyceraldehyde 3-phosphate + H+ + Pyruvate => CO2 + 1-deoxy-D-xylulose 5-phosphate in the cytosol. 1-deoxy-D-xylulose 5-phosphate synthase (EC 2.2.1.7), encoded by dxs.
- 1-deoxy-D-xylulose 5-phosphate + H+ + NADPH => 2-C-methyl-D-erythritol 4-phosphate + NADP+ in the cytosol. 1-deoxy-D-xylulose reductoisomerase (EC 1.1.1.267), encoded by dxr.
- 2-C-methyl-D-erythritol 4-phosphate + CTP + H+ => 4-(cytidine 5'-diphospho)-2-C-methyl-D-erythritol + Diphosphate in the cytosol. 2-C-methyl-D-erythritol 4-phosphate cytidylyltransferase (EC 2.7.7.60), encoded by ispD.
- 4-(cytidine 5'-diphospho)-2-C-methyl-D-erythritol + ATP => 2-phospho-4-(cytidine 5'-diphospho)-2-C-methyl-D-erythritol + ADP + H+ in the cytosol. 4-(cytidine 5'-diphospho)-2-C-methyl-D-erythritol kinase (EC 2.7.1.148), encoded by ispE.
- 2-phospho-4-(cytidine 5'-diphospho)-2-C-methyl-D-erythritol => 2-C-methyl-D-erythritol 2,4-cyclodiphosphate + CMP in the cytosol. 2-C-methyl-D-erythritol 2,4-cyclodiphosphate synthase (EC 4.6.1.12), encoded by ispF.
- 2-C-methyl-D-erythritol 2,4-cyclodiphosphate + NADH => 1-hydroxy-2-methyl-2-(E)-butenyl 4-diphosphate + H2O + NAD+ in the cytosol. 2C-methyl-D-erythritol 2,4 cyclodiphosphate dehydratase, encoded by ispG.
- 1-hydroxy-2-methyl-2-(E)-butenyl 4-diphosphate + H+ + NADH => Dimethylallyl diphosphate + H2O + NAD+ in the cytosol. 1-hydroxy-2-methyl-2-(E)-butenyl 4-diphosphate reductase (dmpp) (EC 1.17.1.2), encoded by ispH.
- Dimethylallyl diphosphate + Isopentenyl diphosphate => Geranyl diphosphate + Diphosphate in the cytosol. Dimethylallyltranstransferase (EC 2.5.1.1), encoded by ispA.
- Geranyl diphosphate + Isopentenyl diphosphate => Farnesyl diphosphate + Diphosphate in the cytosol. Geranyltranstransferase (EC 2.5.1.10), encoded by ispA.
- 1-hydroxy-2-methyl-2-(E)-butenyl 4-diphosphate + H+ + NADH => H2O + Isopentenyl diphosphate + NAD+ in the cytosol. 1-hydroxy-2-methyl-2-(E)-butenyl 4-diphosphate reductase (ipdp) (EC 1.17.1.2), encoded by ispH.
- ATP + Dihydropteroate + L-Glutamate => ADP + 7,8-Dihydrofolate + H+ + Phosphate in the cytosol. Dihydrofolate synthase (EC 6.3.2.12, 6.3.2.17), encoded by folC.
- 7,8-Dihydrofolate + H+ + NADPH <=> NADP+ + 5,6,7,8-Tetrahydrofolate in the cytosol. Dihydrofolate reductase (EC 1.5.1.3), encoded by dfrA.
- L-Aspartate + O2 => Hydrogen peroxide + H+ + Iminoaspartate in the cytosol. L-aspartate oxidase (EC 1.4.3.16), encoded by nadB.
- Dihydroxyacetone phosphate + Iminoaspartate => 2 H2O + Phosphate + Quinolinate in the cytosol. Quinolinate synthase (EC 2.5.1.72), encoded by nadA.
- 2 H+ + 5-Phospho-alpha-D-ribose 1-diphosphate + Quinolinate => CO2 + Nicotinate D-ribonucleotide + Diphosphate in the cytosol. Nicotinate-nucleotide diphosphorylase (carboxylating) (EC 2.4.2.19), encoded by nadC.
- GTP + H2O => 2-Amino-4-hydroxy-6-(erythro-1,2,3-trihydroxypropyl)dihydropteridine triphosphate + Formate + H+ in the cytosol. GTP cyclohydrolase I (EC 3.5.4.16), encoded by folEA.
- ATP + NAD+ => ADP + H+ + NADP+ in the cytosol. NAD kinase (EC 2.7.1.23), encoded by ppnKA.
- ATP + Deamino-NAD+ + Ammonium => AMP + H+ + NAD+ + Diphosphate in the cytosol. NAD synthase (nh3) (EC 6.3.5.1, 6.3.1.5), encoded by nadE.
- 2-Succinyl-6-hydroxy-2,4-cyclohexadiene-1-carboxylate => H2O + O-Succinylbenzoate in the cytosol. O-succinylbenzoate-CoA synthase (EC 4.2.1.113), encoded by menC.
- ATP + CoA + O-Succinylbenzoate => AMP + Diphosphate + O-Succinylbenzoyl-CoA in the cytosol. O-succinylbenzoate-CoA ligase (EC 6.2.1.26), encoded by menE.
- O-Succinylbenzoyl-CoA => CoA + 1,4-Dihydroxy-2-naphthoate in the cytosol. Naphthoate synthase (EC 4.1.3.36), encoded by menB.
- Chorismate <=> Isochorismate in the cytosol. Isochorismate synthase (EC 5.4.4.2), encoded by menF or dhbC.

Subsystem: Cofactor and Prosthetic Group Biosynthesis